Histidine metabolism in Escherichia coli
Subsystem of Escherichia_coli (ChildrenGutMicrobialGEMs), a genome-scale metabolic model of Escherichia coli. It holds 10 reactions.

reaction | equation | compartment | EC | gene rule | PMID
rxn02160: L-Histidinol-phosphate phosphohydrolase | H2O + L-histidinol-phosphate → H+ + Phosphate + L-Histidinol | cytosol | 3.1.3.15 | - | -
rxn02159: L-Histidinol:NAD+ oxidoreductase | NAD + L-Histidinol ⇌ H+ + NADH + L-Histidinal | cytosol | 1.1.1.23 | - | -
rxn00863: L-Histidinal:NAD+ oxidoreductase | H2O + NAD + L-Histidinal → 2 H+ + NADH + L-Histidine | cytosol | 1.1.1.23 | - | -
rxn02320: 5-Amino-2-oxopentanoate:2-oxoglutarate aminotransferase | L-histidinol-phosphate + 2-Oxoglutarate ⇌ L-Glutamate + imidazole acetol-phosphate | cytosol | 2.6.1.9 | - | -
rxn00789: 1-(5-Phospho-D-ribosyl)-ATP:pyrophosphate phosphoribosyl-transferase | ATP + PRPP → PPi + Phosphoribosyl-ATP | cytosol | 2.4.2.17 | - | -
rxn02834: Phosphoribosyl-ATP pyrophosphohydrolase | H2O + Phosphoribosyl-ATP → PPi + Phosphoribosyl-AMP | cytosol | 3.6.1.31 | - | -
rxn02835: 1-(5-phospho-D-ribosyl)-AMP 1,6-hydrolase | H2O + Phosphoribosyl-AMP ⇌ phosphoribosylformiminoaicar-phosphate | cytosol | 3.5.4.19 | - | -
rxn03175: N-(5'-Phospho-D-ribosylformimino)-5-amino-1- | phosphoribosylformiminoaicar-phosphate ⇌ phosphoribulosylformimino-AICAR-phosphate | cytosol | 5.3.1.16 | - | -
rxn03135: Imidazole-glycerol-3-phosphate synthase | L-Glutamine + phosphoribulosylformimino-AICAR-phosphate → H+ + L-Glutamate + AICAR + D-erythro-imidazol-glycerol-phosphate | cytosol | 2.4.2.- | - | -
rxn02473: D-erythro-1-(Imidazol-4-yl)glycerol 3-phosphate hydro-lyase | D-erythro-imidazol-glycerol-phosphate → H2O + imidazole acetol-phosphate | cytosol | 4.2.1.19 | - | -